Pathway: Ribosome - Mycoplasmoides pneumoniae 309
KEGG pathway mpm03010
Organism: Mycoplasmoides pneumoniae 309 (Prokaryotes > Bacteria > Mycoplasmatota > Mycoplasmoides)
Projected from a reference pathway through KEGG orthologs, so not all of it need apply to this organism.
Class: Genetic Information Processing > Translation

Genes:
- rpsB (MPNA2080): 30S ribosomal protein S2 [K02967]
- rpsC (MPNA1710): 30S ribosomal protein S3 [K02982]
- rpsD (MPNA4460): 30S ribosomal protein S4 [K02986]
- rpsE (MPNA1820): 30S ribosomal protein S5 [K02988]
- rpsF (MPNA2280): 30S ribosomal protein S6 [K02990]
- rpsG (MPNA2260): 30S ribosomal protein S7 [K02992]
- rpsH (MPNA1790): 30S ribosomal protein S8 [K02994]
- rpsI (MPNA6160): 30S ribosomal protein S9 [K02996]
- rpsJ_nusE (MPNA1640): 30S ribosomal protein S10 [K02946]
- rpsK (MPNA1900): 30S ribosomal protein S11 [K02948]
- rpsL (MPNA2250): 30S ribosomal protein S12 [K02950]
- rpsM (MPNA1890): 30S ribosomal protein S13 [K02952]
- rpsN (MPNA1780): 30S ribosomal protein S14 [K02954]
- rpsO (MPNA6220): 30S ribosomal protein S15 [K02956]
- rpsP (MPNA6600): 30S ribosomal protein S16 [K02959]
- rpsQ (MPNA1740): 30S ribosomal protein S17 [K02961]
- rpsR (MPNA2300): 30S ribosomal protein S18 [K02963]
- rpsS (MPNA1690): 30S ribosomal protein S19 [K02965]
- rpsT (MPNA5410): 30S ribosomal protein S20 [K02968]
- rpsU (MPNA2960): 30S ribosomal protein S21 [K02970]
- rplA (MPNA2200): 50S ribosomal protein L1 [K02863]
- rplB (MPNA1680): 50S ribosomal protein L2 [K02886]
- rplC (MPNA1650): 50S ribosomal protein L3 [K02906]
- rplD (MPNA1660): 50S ribosomal protein L4 [K02926]
- rplE (MPNA1770): 50S ribosomal protein L5 [K02931]
- rplF (MPNA1800): 50S ribosomal protein L6 [K02933]
- rplL (MPNA5390): 50S ribosomal protein L7/L12 [K02935]
- rplI (MPNA2310): 50S ribosomal protein L9 [K02939]
- rplJ (MPNA5380): 50S ribosomal protein L10 [K02864]
- rplK (MPNA2190): 50S ribosomal protein L11 [K02867]
- rplM (MPNA6170): 50S ribosomal protein L13 [K02871]
- rplN (MPNA1750): 50S ribosomal protein L14 [K02874]
- rplO (MPNA1830): 50S ribosomal protein L15 [K02876]
- rplP (MPNA1720): 50S ribosomal protein L16 [K02878]
- rplQ (MPNA1920): 50S ribosomal protein L17 [K02879]
- rplR (MPNA1810): 50S ribosomal protein L18 [K02881]
- rplS (MPNA6580): 50S ribosomal protein L19 [K02884]
- rplT (MPNA1170): 50S ribosomal protein L20 [K02887]
- rplU (MPNA3250): 50S ribosomal protein L21 [K02888]
- rplV (MPNA1700): 50S ribosomal protein L22 [K02890]
- rplW (MPNA1670): 50S ribosomal protein L23 [K02892]
- rplX (MPNA1760): 50S ribosomal protein L24 [K02895]
- rpmA (MPNA3270): 50S ribosomal protein L27 [K02899]
- rpmB (MPNA6240): 50S ribosomal protein L28 [K02902]
- rpmC (MPNA1730): 50S ribosomal protein L29 [K02904]
- rpmE (MPNA3600): 50S ribosomal protein L31 [K02909]
- rpmF (MPNA5400): 50S ribosomal protein L32 [K02911]
- rpmG (MPNA0690): 50S ribosomal protein L33 [K02913]
- rpmG (MPNA4710): 50S ribosomal protein L33 [K02913]
- rpmH (MPNA6820): 50S ribosomal protein L34 [K02914]
- rpmI (MPNA1160): 50S ribosomal protein L35 [K02916]
- rpmJ (MPNA1880): 50S ribosomal protein L36 [K02919]
- MPNA_r01: 16S ribosomal RNA [K01977]
- MPNA_r02: 23S ribosomal RNA [K01980]
- MPNA_r03: 5S ribosomal RNA [K01985]
